One subsystem of SRR9205940.asm1 (Gibbons-Lab/2021_microbiome_course_data), a genome-scale metabolic model of an organism or community that the file does not name: 55 reactions and 11 genes.
The model file names no subsystems; reactions are grouped by the subsystem or pathway that their identifiers have in BiGG, VMH, KEGG or MetaCyc, so a group may be only a fragment of its pathway.

- H2O + Nona 2 enoyl CoA <-> 3 Hydroxynonanoyl CoA in the cytosol. 3 hydroxyacyl CoA dehydratase  3 hydroxynonanoyl CoA, encoded by k141_69_133.
- 3 Hydroxynonanoyl CoA + NAD+ -> 3 Oxononanoyl CoA + H+ + NADH in the cytosol. 3 hydroxyacyl CoA dehydrogenase  3 oxononaryl CoA, encoded by k141_16_24.
- 6 acetylthiohex 2 enoyl CoA + H2O <-> 3 Hydroxy 6 acetylthiohexanoyl CoA in the cytosol. 3 hydroxyacyl CoA dehydratase  3 hydroxy 6 acetylthiohexanoyl CoA, encoded by k141_69_133.
- 3 Hydroxy 6 acetylthiohexanoyl CoA + NAD+ -> 3 Oxo 6 acetylthiohexanoyl CoA + H+ + NADH in the cytosol. 3 hydroxyacyl CoA dehydrogenase  3 oxo 6acetylthiohexanoyl CoA, encoded by k141_16_24.
- 3 hydroxy 11Z octadecenyl CoA <-> H2O + Trans cis octadeca 2 11 dienoyl CoA in the cytosol. 3 hydroxyacyl CoA dehydratase  3 hydroxy  11Z  octadecenyl CoA, encoded by k141_69_133.
- FAD + Vaccenyl coenzyme A <-> FADH2 + Trans cis octadeca 2 11 dienoyl CoA in the cytosol. Acyl CoA dehydrogenase  vaccenyl CoA, no gene assigned.
- S 3 hydroxy 7Z tetradecenyl CoA <-> H2O + Trans cis tetradeca 2 7 dienoyl CoA in the cytosol. 3 hydroxyacyl CoA dehydratase  3 hydroxy  7Z  tetradecenyl CoA, encoded by k141_69_133.
- S 3 hydroxy 5Z dodedecenyl CoA <-> Trans cis dodedeca 2 5 dienoyl CoA + H2O in the cytosol. 3 hydroxyacyl CoA dehydratase  3 hydroxy  5Z  dodedecenyl CoA, encoded by k141_69_133.
- 3-hydroxy-(5Z)-dodecenoyl-CoA <-> H2O + Trans cis tetradeca 2 5 dienoyl CoA in the cytosol. 3 hydroxyacyl CoA dehydratase  3 hydroxy  5Z  tetradecenyl CoA, encoded by k141_69_133.
- S 3 hydroxy 5Z 8Z tetradecedienyl CoA <-> H2O + Trans cis cis tetradec 2 5 8 trienoyl CoA in the cytosol. 3 hydroxyacyl CoA dehydratase  3 hydroxy  5Z 8Z  tetradec dienyl CoA, encoded by k141_69_133.
- S 3 hydroxy 6Z dodedecenyl CoA <-> Trans cis dodedec 2 6 dienoyl CoA + H2O in the cytosol. 3 hydroxyacyl CoA dehydratase  3 hydroxy  6Z  dodedecenyl CoA, encoded by k141_69_133.
- 3 Hydroxy 4Z decenoyl CoA <-> 2 trans 4 cis decadienoyl CoA + H2O in the cytosol. 3 hydroxyacyl CoA dehydratase  3 hydroxy  4Z  decenyl CoA, encoded by k141_69_133.
- H2O + Linoleic coenzyme A -> CoA + H+ + Linoleic acid (all cis C18:2) n-6 in the cytosol. Linoleoyl-CoA hydrolase (18:2(9Z,12Z)) (EC 3.1.2.2), no gene assigned.
- ATP + CoA + Tetradecenoate (n-C14:1) -> AMP + Diphosphate + Tetradecenoyl-CoA (n-C14:1CoA) in the cytosol. Fatty acid  CoA ligase  tetradecenoate (EC 6.2.1.3), encoded by k141_20_151 or k141_40_34 or k141_42_34 or k141_46_101 or k141_88_7.
- ATP [cytosol] + CoA [cytosol] + H+ [periplasm] + Vaccenic acid [periplasm] -> AMP [cytosol] + H+ [cytosol] + Diphosphate [cytosol] + Vaccenyl coenzyme A [cytosol]. Fatty acid CoA ligase  octadecenoate transport via vectoral Co A coupling, encoded by k141_41_47 or k141_46_101.
- H2O + Vaccenyl coenzyme A -> CoA + H+ + Vaccenic acid in the cytosol. Palmitoyl Coenzyme A Hydrolase, no gene assigned.
- ATP + CoA + Hexanoate (n-C6:0) -> AMP + Hexanoyl-CoA (n-C6:0CoA) + Diphosphate in the cytosol. Fatty acid  CoA ligase  hexanoate, encoded by k141_46_101.
- ATP [cytosol] + CoA [cytosol] + H+ [periplasm] + Heptanoate [periplasm] -> AMP [cytosol] + H+ [cytosol] + Heptanoyl-COA [cytosol] + Diphosphate [cytosol]. Fatty acid  CoA ligase  heptanoate transport via vectoral Co A coupling, encoded by k141_41_47 or k141_46_101.
- FAD + Heptanoyl-COA + 2 H+ <-> FADH2 + Hep 2 enoyl CoA in the cytosol. Acyl CoA dehydrogenase  heptanoyl CoA, no gene assigned.
- H2O + Hep 2 enoyl CoA <-> 3 Hydroxyheptanoyl CoA in the cytosol. 3 hydroxyacyl CoA dehydratase  3 hydroxyheptanoyl CoA, encoded by k141_69_133.
- 3 Hydroxyheptanoyl CoA + NAD+ -> 3 oxoheptanoyl CoA + H+ + NADH in the cytosol. 3 hydroxyacyl CoA dehydrogenase   3 oxoheptaryl CoA, encoded by k141_16_24.
- 3 oxoheptanoyl CoA + CoA -> Acetyl-CoA + Pentanoyl-CoA in the cytosol. Acetyl CoA C acyltransferase  3 oxoheptaryl CoA, no gene assigned.
- Acetyl-CoA + 8 H+ + 3 Malonyl CoA + 6 NADPH -> 3 CO2 + 4 CoA + 2 H2O + 6 NADP+ + Octanoate (n-C8:0) in the cytosol. Fatty acid synthase  n C80   lumped reaction (EC 2.3.1.85), encoded by k141_25_59.
- 3 H+ + Malonyl CoA + 2 NADPH + Octanoate (n-C8:0) -> CO2 + CoA + Decanoate (n-C10:0) + H2O + 2 NADP+ in the cytosol. Fatty acid synthase  n C100 (EC 2.3.1.85), encoded by k141_25_59.
- Decanoate (n-C10:0) + 3 H+ + Malonyl CoA + 2 NADPH -> CO2 + CoA + Dodecanoate (n-C12:0) + H2O + 2 NADP+ in the cytosol. Fatty acid synthase  n C120 (EC 2.3.1.85), encoded by k141_25_59.
- Dodecanoate (n-C12:0) + 3 H+ + Malonyl CoA + 2 NADPH -> CO2 + CoA + H2O + 2 NADP+ + Tetradecanoate (n-C14:0) in the cytosol. Fatty acid synthase  n C140 (EC 2.3.1.85), encoded by k141_0_145 or k141_25_59.
- 3 H+ + Malonyl CoA + 2 NADPH + Tetradecanoate (n-C14:0) -> CO2 + CoA + H2O + Hexadecanoate (n-C16:0) + 2 NADP+ in the cytosol. Fatty acid synthase  n C160 (EC 2.3.1.85), encoded by k141_25_59.
- 3 H+ + Hexadecanoate (n-C16:0) + Malonyl CoA + 2 NADPH -> CO2 + CoA + H2O + 2 NADP+ + Octadecanoate (n-C18:0) in the cytosol. Fatty acid synthase  n C180 (EC 2.3.1.85), encoded by k141_25_59.
- 4 H+ + Hexadecanoate (n-C16:0) + Malonyl CoA + 3 NADPH + O2 -> CO2 + CoA + 3 H2O + 3 NADP+ + Octadecenoate (n-C18:1) in the cytosol. Fatty acid synthase  n C181, encoded by k141_25_59.
- 4 H+ + Malonyl CoA + 3 NADPH + O2 + Tetradecanoate (n-C14:0) -> CO2 + CoA + 3 H2O + Hexadecenoate (n-C16:1) + 3 NADP+ in the cytosol. Fatty acid synthase  n C161, encoded by k141_25_59.
- ATP + CoA + Dodecanoate (n-C12:0) -> AMP + Dodecanoyl-CoA (n-C12:0CoA) + Diphosphate in the cytosol. Long-Chain-Fatty-Acid Coenzyme A Ligase, encoded by k141_40_34 or k141_42_34 or k141_46_101 or k141_88_7.
- H2O + Pentanoyl-CoA -> CoA + H+ + Pentanoate in the cytosol. Fatty acid CoA thioesterase  pentanoate, no gene assigned.
- ATP + CoA + Pentanoate -> AMP + Diphosphate + Pentanoyl-CoA in the cytosol. Fatty acid  CoA ligase  pentanoate, encoded by k141_46_101.
- H2O + Heptanoyl-COA -> CoA + H+ + Heptanoate in the cytosol. Fatty acid CoA thioesterase  heptanoate, no gene assigned.
- ATP + CoA + Heptanoate -> AMP + Heptanoyl-COA + Diphosphate in the cytosol. Acyl-CoA synthetase (7:0), encoded by k141_42_34 or k141_46_101.
- ATP [cytosol] + CoA [cytosol] + H+ [periplasm] + 5 phenylvaleric acid [periplasm] -> AMP [cytosol] + H+ [cytosol] + Diphosphate [cytosol] + Phenyl Pentanoyl CoA Phe C50CoA [cytosol]. Fatty acid  CoA ligase  Phenyl pentanoate transport via vectoral Co A coupling, encoded by k141_41_47 or k141_46_101.
- FAD + Phenyl Pentanoyl CoA Phe C50CoA + 2 H+ <-> FADH2 + Phenyl pent 2 enoyl CoA in the cytosol. Acyl CoA dehydrogenase  Phenylpentanoyl CoA, no gene assigned.
- ATP [cytosol] + CoA [cytosol] + H+ [periplasm] + 6 Phenylhexanoic acid [periplasm] -> AMP [cytosol] + H+ [cytosol] + Phenyl Hexanoyl CoA Phe C160CoA [cytosol] + Diphosphate [cytosol]. Fatty acid  CoA ligase  Phenyl hexanoate transport via vectoral Co A coupling, encoded by k141_41_47 or k141_46_101.
- FAD + Phenyl Hexanoyl CoA Phe C160CoA + 2 H+ <-> FADH2 + Phenyl hexa 2 enoyl CoA in the cytosol. Acyl CoA dehydrogenase  Phenylhexanoyl CoA, no gene assigned.
- ATP [cytosol] + CoA [cytosol] + H+ [periplasm] + 7 Phenylheptanoic acid [periplasm] -> AMP [cytosol] + H+ [cytosol] + Phenyl Heptanoyl CoA Phe C70CoA [cytosol] + Diphosphate [cytosol]. Fatty acid  CoA ligase  Phenyl heptanoate transport via vectoral Co A coupling, encoded by k141_41_47 or k141_46_101.
- FAD + Phenyl Heptanoyl CoA Phe C70CoA + 2 H+ <-> FADH2 + Phenyl hepta 2 enoyl CoA in the cytosol. Acyl CoA dehydrogenase  Phenylheptanoyl CoA, no gene assigned.
- ATP [cytosol] + CoA [cytosol] + H+ [periplasm] + 8 Phenyloctanoic acid [periplasm] -> AMP [cytosol] + H+ [cytosol] + Phenyl Octanoyl CoA Phe C80CoA [cytosol] + Diphosphate [cytosol]. Fatty acid  CoA ligase  Phenyl octanoate transport via vectoral Co A coupling, encoded by k141_41_47 or k141_46_101.
- FAD + Phenyl Octanoyl CoA Phe C80CoA + 2 H+ <-> FADH2 + Phenyl octa 2 enoyl CoA in the cytosol. Acyl CoA dehydrogenase  Phenyloctanoyl CoA, no gene assigned.
- 3 hydroxy 11Z octadecenyl CoA + NAD+ -> 3 oxo 11Z octadecenyl CoA + H+ + NADH in the cytosol. 3 hydroxyacyl CoA dehydrogenase  3 oxo  11Z  octadecenyl CoA, encoded by k141_16_24.
- 3 oxo 11Z octadecenyl CoA + CoA -> Acetyl-CoA + Hexadecenoyl-CoA (n-C16:1CoA) in the cytosol. Acetyl CoA C acyltransferase  cis hexadec 9 enoyl CoA, no gene assigned.
- S 3 hydroxy 7Z tetradecenyl CoA + NAD+ -> 3 oxo 7Z tetradecenyl CoA + H+ + NADH in the cytosol. 3 hydroxyacyl CoA dehydrogenase  3 oxo  7Z  tetradecenyl CoA, encoded by k141_16_24.
- S 3 hydroxy 5Z dodedecenyl CoA + NAD+ -> 3 oxo 5Z dodedecenyl CoA + H+ + NADH in the cytosol. 3 hydroxyacyl CoA dehydrogenase  3 oxo  5Z  dodedecenyl CoA, encoded by k141_16_24.
- 3-hydroxy-(5Z)-dodecenoyl-CoA + NAD+ -> 3 oxo 5Z tetradecenyl CoA + H+ + NADH in the cytosol. 3 hydroxyacyl CoA dehydrogenase  3 oxo  5Z  tetradecenyl CoA, encoded by k141_16_24.
- S 3 hydroxy 5Z 8Z tetradecedienyl CoA + NAD+ -> 3 oxo 5Z 8Z tetradec dienyl CoA + H+ + NADH in the cytosol. 3 hydroxyacyl CoA dehydrogenase  3 oxo  5Z 8Z  tetradec dienyl CoA, encoded by k141_16_24.
- S 3 hydroxy 6Z dodedecenyl CoA + NAD+ -> 3 oxo 6Z dodedecenyl CoA + H+ + NADH in the cytosol. 3 hydroxyacyl CoA dehydrogenase  3 oxo  6Z  dodedecenyl CoA, encoded by k141_16_24.
- 3 Hydroxy 4Z decenoyl CoA + NAD+ -> 3 oxo 4Z decenoyl CoA + H+ + NADH in the cytosol. 3 hydroxyacyl CoA dehydrogenase  3 oxo  4Z  decenyl CoA, encoded by k141_16_24.
- H+ + Malonyl CoA -> Acetyl-CoA + CO2 in the cytosol. Malonyl-CoA Decarboxylase cytoplasmic (EC 4.1.1.9), encoded by k141_82_45.
- H2O + Phosphatidylethanolamine (dioctadecanoyl, n-C18:0) -> 2-Acyl-sn-glycero-3-phosphoethanolamine (n-C18:0) + H+ + Octadecanoate (n-C18:0) in the cytosol. PLIPA1E180 (EC 3.1.1.32), no gene assigned.
- H2O + Nonanoyl CoA -> CoA + H+ + Nonanoate in the cytosol. Fatty acid CoA thioesterase  nonanoate, no gene assigned.
- ATP + CoA + Nonanoate -> AMP + Nonanoyl CoA + Diphosphate in the cytosol. Fatty acid  CoA ligase  nonanoic acid, encoded by k141_46_101.

Genes: k141_69_133, k141_20_151, k141_40_34, k141_42_34, k141_46_101, k141_88_7, k141_41_47, k141_25_59, k141_0_145, k141_16_24, k141_82_45

Subsystem: Fatty Acid Metabolism